1006543.3 (emmamglass/PATHGENN): Valine, leucine and isoleucine biosynthesis
Organism: Staphylococcus aureus subsp. aureus T0131
16 reactions and 10 genes.
The model file names no subsystems; reactions are grouped by the subsystem or pathway that their identifiers have in BiGG, VMH, KEGG or MetaCyc, so a group may be only a fragment of its pathway.
The model names genes by KEGG entries, such as sau:SA1860. These are probably homologs, not this organism's own genes.

1. (S)-2-acetolactate pyruvate-lyase (carboxylating) (rxn30334_c), EC 2.2.1.6, 4.1.3.18
   2 Pyruvate + H+ -> CO2 + (2S)-2-hydroxy-2-methyl-3-oxobutanoate  (cytosol)
   Genes: sau:SA1860 or sau:SA2008 or sac:SACOL2043

2. (R)-2,3-Dihydroxy-3-methylbutanoate:NADP+ oxidoreductase (isomerizing) (rxn35351_c), EC 1.1.1.86
   NADPH + H+ + (2S)-2-hydroxy-2-methyl-3-oxobutanoate <-> NADP + (2R)-2,3-dihydroxy-3-methylbutanoate  (cytosol)
   Genes: sac:SACOL2045

3. (R)-2,3-Dihydroxy-3-methylbutanoate hydro-lyase (rxn35527_c), EC 4.2.1.9
   (2R)-2,3-dihydroxy-3-methylbutanoate -> 3-Methyl-2-oxobutanoate + H2O  (cytosol)
   Genes: sax:USA300HOU_2048

4. 2-Isopropylmalate Synthase (rxn30151_c), EC 2.3.3.13, 4.1.3.12
   H2O + Acetyl-CoA + 3-Methyl-2-oxobutanoate -> CoA + H+ + 2-Isopropylmalate  (cytosol)
   Genes: sao:SAOUHSC_00914 or sac:SACOL2046

5. Isopropylmalate Isomerase (rxn27543_c), EC 4.2.1.33
   2-Isopropylmalate <-> H2O + 2-Isopropylmaleate  (cytosol)
   Genes: sac:SACOL2049 or suk:SAA6008_02097

6. Isopropylmalate Isomerase (rxn33015_c), EC 4.2.1.33
   3-Isopropylmalate <-> 2-Isopropylmaleate + H2O  (cytosol)
   Genes: sac:SACOL2049 or suk:SAA6008_02097

7. (S)-2-Acetolactate methylmutase (rxn32500_c), EC 1.1.1.86, 5.4.99.3
   (2S)-2-hydroxy-2-methyl-3-oxobutanoate <-> 2-Oxo-3-hydroxyisovalerate  (cytosol)
   Genes: sac:SACOL2045

8. (R)-2,3-Dihydroxy-3-methylbutanoate:NADP+ oxidoreductase (rxn31783_c), EC 1.1.1.86
   NADP + 2,3-Dihydroxy-isovalerate <-> NADPH + H+ + 2-Oxo-3-hydroxyisovalerate  (cytosol)
   Genes: sac:SACOL2045

9. Dihydroxy-Acid Dehydratase (rxn27818_c), EC 4.2.1.9
   2,3-Dihydroxy-3-methylvalerate -> 3MOP + H2O  (cytosol)
   Genes: sax:USA300HOU_2048

10. (R)-2-Methylmalate Hydro-Lyase (rxn32196_c), EC 4.2.1.35
   D-Citramalate <-> H2O + Citraconate  (cytosol)
   Genes: sac:SACOL2049 or suk:SAA6008_02097

11. 2-methylmaleate hydratase (rxn33387_c)
   Citraconate + H2O <-> D-erythro-3-Methylmalate  (cytosol)
   Genes: sac:SACOL2049 or suk:SAA6008_02097

12. (2R,3S)-3-methylmalate:NAD+ oxidoreductase (rxn32091_c), EC 1.1.1.85
   NAD + D-erythro-3-Methylmalate -> NADH + CO2 + 2-Oxobutyrate  (cytosol)
   Genes: sac:SACOL2047

13. Acetolactate Synthase (rxn27667_c), EC 2.2.1.6
   Pyruvate + H+ + 2-Oxobutyrate <-> CO2 + 2-Aceto-2-hydroxybutanoate  (cytosol)
   Genes: sau:SA1860 or sau:SA2008 or sac:SACOL2043

14. (S)-2-Aceto-2-hydroxybutanoate:NADP+ oxidoreductase (isomerizing) (rxn32798_c), EC 1.1.1.86, 5.4.99.3
   2-Aceto-2-hydroxybutanoate <-> (R)-3-Hydroxy-3-methyl-2-oxopentanoate  (cytosol)
   Genes: sac:SACOL2045

15. (R)-2,3-Dihydroxy-3-methylpentanoate:NADP+ oxidoreductase (rxn31982_c), EC 1.1.1.86
   NADP + 2,3-Dihydroxy-3-methylvalerate <-> NADPH + H+ + (R)-3-Hydroxy-3-methyl-2-oxopentanoate  (cytosol)
   Genes: sac:SACOL2045

16. (2R,3S)-3-isopropylmalate:NAD+ oxidoreductase (rxn37956_c), EC 1.1.1.85
   NAD + 3-Isopropylmalate <-> 2-isopropyl-3-oxosuccinate + NADH + H+  (cytosol)
   Genes: sac:SACOL2047

Genes: sau:SA1860, sau:SA2008, sac:SACOL2043, sax:USA300HOU_2048, sac:SACOL2049, suk:SAA6008_02097, sac:SACOL2045, sao:SAOUHSC_00914, sac:SACOL2046, sac:SACOL2047